Cardiolipin Biosynthesis CL(i-12:0/i-16:0/a-15:0/a-15:0)[rac] (PW602151)

Organism: Bos taurus
Category: Metabolic
Propagated by homology from PW458469

Description
Cardiolipin (CL) is an important component of the inner mitochondrial membrane where it constitutes about 20% of the total lipid composition. It is essential for the optimal function of numerous enzymes that are involved in mitochondrial energy metabolism (Wikipedia). Cardiolipin biosynthesis occurs mainly in the mitochondria, but there also exists an alternative synthesis route for CDP-diacylglycerol that takes place in the endoplasmic reticulum. This second route may supplement this pathway. All membrane-localized enzymes are coloured dark green in the image. First, dihydroxyacetone phosphate (or glycerone phosphate) from glycolysis is used by the cytosolic enzyme glycerol-3-phosphate dehydrogenase [NAD(+)] to synthesize sn-glycerol 3-phosphate. Second, the mitochondrial outer membrane enzyme glycerol-3-phosphate acyltransferase esterifies an acyl-group to the sn-1 position of sn-glycerol 3-phosphate to form 1-acyl-sn-glycerol 3-phosphate (lysophosphatidic acid or LPA). Third, the enzyme 1-acyl-sn-glycerol-3-phosphate acyltransferase converts LPA into phosphatidic acid (PA or 1,2-diacyl-sn-glycerol 3-phosphate) by esterifying an acyl-group to the sn-2 position of the glycerol backbone. PA is then transferred to the inner mitochondrial membrane to continue cardiolipin synthesis. Fourth, magnesium-dependent phosphatidate cytidylyltransferase catalyzes the conversion of PA into CDP-diacylglycerol. Fifth, CDP-diacylglycerol--glycerol-3-phosphate 3-phosphatidyltransferase synthesizes phosphatidylglycerophosphate (PGP). Sixth, phosphatidylglycerophosphatase and protein-tyrosine phosphatase dephosphorylates PGP to form phosphatidylglycerol (PG). Last, cardiolipin synthase catalyzes the synthesis of cardiolipin by transferring a phosphatidyl group from a second CDP-diacylglycerol to PG. It requires a divalent metal cation cofactor.

Proteins
Glycerol-3-phosphate dehydrogenase [NAD(+)], cytoplasmic (GPD1, Q5EA88); Glycerol-3-phosphate dehydrogenase [NAD(+)], cytoplasmic (GPD1, Q2HJE6); Phosphatidate cytidylyltransferase 2 (CDS2, A0JNC1); CDP-diacylglycerol--glycerol-3-phosphate 3-phosphatidyltransferase, mitochondrial (PGS1, Q2KJ28); Glycerol-3-phosphate acyltransferase; 1-Acyl-sn-glycerol-3-phosphate acyltransferase epsilon; Phosphatidylglycerophosphatase and protein-tyrosine phosphatase 1; Cardiolipin synthase

Genes in the diagram
GPAM, AGPAT4, PTPMT1, CRLS1

Metabolites
CDP-DG(a-15:0/a-15:0); CDP-DG(i-12:0/i-16:0); Coenzyme A; Cytidine monophosphate; Cytidine triphosphate; Dihydroxyacetone phosphate; Glycerol 3-phosphate; Hydrogen Ion; Isododecanoyl-CoA; Isohexadecanoyl-CoA; LysoPA(i-12:0/0:0); NAD; NADH; PA(i-12:0/i-16:0); PG(16:0/16:0); PGP(i-12:0/i-16:0); Phosphate; Pyrophosphate; Water

Reactions among these elements
1. Dihydroxyacetone phosphate + NADH => Glycerol 3-phosphate + NAD; catalysed by Glycerol-3-phosphate dehydrogenase [NAD(+)], cytoplasmic (GPD1)
2. Isododecanoyl-CoA + Glycerol 3-phosphate => Coenzyme A + LysoPA(i-12:0/0:0); catalysed by Glycerol-3-phosphate acyltransferase
3. LysoPA(i-12:0/0:0) + Isohexadecanoyl-CoA => PA(i-12:0/i-16:0) + Coenzyme A; catalysed by 1-Acyl-sn-glycerol-3-phosphate acyltransferase epsilon
4. Cytidine triphosphate + PA(i-12:0/i-16:0) => Pyrophosphate + CDP-DG(i-12:0/i-16:0); catalysed by Phosphatidate cytidylyltransferase 2
5. CDP-DG(i-12:0/i-16:0) + Glycerol 3-phosphate => PGP(i-12:0/i-16:0) + Cytidine monophosphate; catalysed by CDP-diacylglycerol--glycerol-3-phosphate 3-phosphatidyltransferase, mitochondrial